Pentose and glucuronate interconversions in Lacticaseibacillus rhamnosus
Subsystem of Lactobacillus rhamnosus strain 906_LRHA (Tjmoutinho/Lactobacillus), a genome-scale metabolic model of Lacticaseibacillus rhamnosus. It holds 17 reactions and 17 genes.
The model file names no subsystems; reactions are grouped by the subsystem or pathway that their identifiers have in BiGG, VMH, KEGG or MetaCyc, so a group may be only a fragment of its pathway.

- L-ribulose-5-phosphate <=> D-Xylulose5-phosphate in the cytosol. L-ribulose-5-phosphate 4-epimerase (EC 5.1.3.4), encoded by 47715__SBML_DOTrSBML_DOT__peg_._2569.
- ATP + D-Lyxulose <=> ADP + H+ + D-Xylulose5-phosphate in the cytosol. ATP:D-xylulose 5-phosphotransferase (EC 2.7.1.17), encoded by 47715__SBML_DOTrSBML_DOT__peg_._2948.
- ATP + D-Ribulose <=> ADP + H+ + D-Ribulose5-phosphate in the cytosol. ATP:D-ribulose 5-phosphotransferase (EC 2.7.1.16, 2.7.1.47), encoded by 47715__SBML_DOTrSBML_DOT__peg_._2839 or 47715__SBML_DOTrSBML_DOT__peg_._2840.
- Xylose <=> D-Lyxulose in the cytosol. D-xylose aldose-ketose-isomerase (EC 5.3.1.5), encoded by 47715__SBML_DOTrSBML_DOT__peg_._1611.
- UTP + Glucose-1-phosphate <=> PPi + UDP-glucose in the cytosol. UTP:alpha-D-glucose-1-phosphate uridylyltransferase (EC 2.7.7.9), encoded by 47715__SBML_DOTrSBML_DOT__peg_._425.
- ATP + 3-Dehydro-L-gulonate <=> ADP + H+ + 3-keto-L-gulonate-6-phosphate in the cytosol. ATP:3-dehydro-L-gulonate 6-phosphotransferase (EC 2.7.1.53), encoded by 47715__SBML_DOTrSBML_DOT__peg_._2795.
- D-Galacturonate <=> D-Tagaturonate in the cytosol. D-Galacturonate aldose-ketose-isomerase (EC 5.3.1.12), encoded by 47715__SBML_DOTrSBML_DOT__peg_._578.
- ATP + L-Lyxulose <=> ADP + H+ + L-Xylulose 1-phosphate in the cytosol. ATP:L-xylulose 1-phosphotransferase (EC 2.7.1.5), encoded by 47715__SBML_DOTrSBML_DOT__peg_._2739 or 47715__SBML_DOTrSBML_DOT__peg_._2795.
- L-Xylulose 1-phosphate <=> Glycerone-phosphate + Glycolaldehyde in the cytosol. L-xylulose 1-phosphate glycolaldehyde-lyase (glycerone-phosphate-forming) (EC 4.1.2.19), encoded by 47715__SBML_DOTrSBML_DOT__peg_._1813.
- L-ribulose-5-phosphate <=> L-Xylulose 5-phosphate in the cytosol. L-ribulose-5-phosphate 3-epimerase (EC 5.-.-.-, 5.1.3.1, 5.1.3.22), encoded by 47715__SBML_DOTrSBML_DOT__peg_._1237 or 47715__SBML_DOTrSBML_DOT__peg_._924.
- ATP + L-Lyxulose <=> ADP + H+ + L-Xylulose 5-phosphate in the cytosol. ATP:L-xylulose 5-phosphotransferase (EC 2.7.1.53), encoded by 47715__SBML_DOTrSBML_DOT__peg_._2795.
- NAD + D-Mannonate <=> NADH + H+ + D-Fructuronate in the cytosol. D-Mannonate:NAD+ 5-oxidoreductase (EC 1.1.1.57), encoded by 47715__SBML_DOTrSBML_DOT__peg_._580.
- Glucuronate <=> D-Fructuronate in the cytosol. D-glucuronate aldose-ketose-isomerase (EC 5.3.1.12), encoded by 47715__SBML_DOTrSBML_DOT__peg_._578.
- NADP + L-Lyxitol <=> NADPH + H+ + L-Arabinose in the cytosol. L-Arabitol:NADP+ 1-oxidoreductase (EC 1.1.1.21), encoded by 47715__SBML_DOTrSBML_DOT__peg_._1249.
- L-Arabinose <=> L-Ribulose in the cytosol. L-Arabinose aldose-ketose-isomerase (EC 5.3.1.4), encoded by 47715__SBML_DOTrSBML_DOT__peg_._2874.
- D-Mannonate => H2O + 2-keto-3-deoxygluconate in the cytosol. D-mannonate hydro-lyase (EC 4.2.1.8), encoded by 47715__SBML_DOTrSBML_DOT__peg_._579.
- NAD + 2-keto-3-deoxygluconate <=> NADH + H+ + 2,5-Diketo-3-deoxy-D-gluconate in the cytosol. 2-Dehydro-3-deoxy-D-gluconate:NAD+ 5-oxidoreductase (EC 1.1.1.125, 1.1.1.127), encoded by 47715__SBML_DOTrSBML_DOT__peg_._2759 or 47715__SBML_DOTrSBML_DOT__peg_._2759.